KBase model GCF_000463355.1: Fatty acid biosynthesis
Organism: Streptococcus intermedius B196
18 reactions and 7 genes.
The model file names no subsystems; reactions are grouped by the subsystem or pathway that their identifiers have in BiGG, VMH, KEGG or MetaCyc, so a group may be only a fragment of its pathway.

- ATP + H2CO3 + Holo-[carboxylase] ⇌ ADP + Phosphate + H+ + Carboxybiotin-carboxyl-carrier protein in the cytosol. biotin-carboxyl-carrier-protein:carbon-dioxide ligase (ADP-forming) (EC 6.3.4.14), encoded by SIR_RS13135 and SIR_RS17035 and SIR_RS17025.
- CoA + H+ + hexadecanoyl-acp ⇌ Palmitoyl-CoA + ACP in the cytosol. [Acyl-carrier-protein] acetyltransferase, encoded by SIR_RS17050.
- H+ + Malonyl-CoA + ACP ⇌ CoA + Malonyl-acyl-carrierprotein- in the cytosol. Malonyl-CoA:[acyl-carrier-protein] S-malonyltransferase (EC 2.3.1.39, 2.3.1.85, 2.3.1.86), encoded by SIR_RS17050.
- Butyryl-ACP + Malonyl-acyl-carrierprotein- → CO2 + 3-Oxohexanoyl-[acp] + ACP in the cytosol. butyryl-[acyl-carrier protein]:malonyl-[acyl-carrier-protein] C-acyltransferase (decarboxylating) (EC 2.3.1.179, 2.3.1.180, 2.3.1.41), encoded by SIR_RS17040 and SIR_RS17065.
- NADP + D-3-Hydroxyhexanoyl-[acp] ⇌ NADPH + 3-Oxohexanoyl-[acp] in the cytosol. (3R)-3-Hydroxyhexanoyl-[acyl-carrier-protein]:NADP+ oxidoreductase (EC 1.1.1.100, 2.3.1.85, 2.3.1.86), encoded by SIR_RS17045.
- Acetyl-CoA + ACP ⇌ CoA + Acetyl-ACP in the cytosol. acetyl-CoA:[acyl-carrier-protein] S-acetyltransferase (EC 2.3.1.179, 2.3.1.180, 2.3.1.38), encoded by SIR_RS17040 and SIR_RS17065.
- Malonyl-acyl-carrierprotein- + Acetyl-ACP → CO2 + Acetoacetyl-ACP + ACP in the cytosol. Acyl-[acyl-carrier-protein]:malonyl-[acyl-carrier-protein] C-acyltransferase (decarboxylating) (EC 2.3.1.179, 2.3.1.180, 2.3.1.41), encoded by SIR_RS17040 and SIR_RS17065.
- NADP + (R)-3-Hydroxybutanoyl-[acyl-carrier protein] ⇌ NADPH + Acetoacetyl-ACP in the cytosol. (3R)-3-Hydroxybutanoyl-[acyl-carrier protein]:NADP+ oxidoreductase (EC 1.1.1.100, 2.3.1.85, 2.3.1.86), encoded by SIR_RS17045.
- H+ + Hexanoyl-ACP + Malonyl-acyl-carrierprotein- → CO2 + 3-oxooctanoyl-acp + ACP in the cytosol. hexanoyl-[acyl-carrier protein]:malonyl-[acyl-carrier-protein] C-acyltransferase (decarboxylating) (EC 2.3.1.179, 2.3.1.180, 2.3.1.41), encoded by SIR_RS17040 and SIR_RS17065.
- NADP + (R)-3-Hydroxyoctanoyl-[acyl-carrier protein] ⇌ NADPH + H+ + 3-oxooctanoyl-acp in the cytosol. (3R)-3-Hydroxyoctanoyl-[acyl-carrier-protein]:NADP+ oxidoreductase (EC 1.1.1.100, 2.3.1.85, 2.3.1.86), encoded by SIR_RS17045.
- Decanoyl-ACP + Malonyl-acyl-carrierprotein- → CO2 + 3-oxododecanoyl-acp + ACP in the cytosol. Decanoyl-[acyl-carrier protein]:malonyl-[acyl-carrier-protein] C-acyltransferase (decarboxylating) (EC 2.3.1.179, 2.3.1.180, 2.3.1.41), encoded by SIR_RS17040 and SIR_RS17065.
- NADP + D-3-Hydroxydodecanoyl-[acp] ⇌ NADPH + 3-oxododecanoyl-acp in the cytosol. (3R)-3-Hydroxydodecanoyl-[acyl-carrier-protein]:NADP+ oxidoreductase (EC 1.1.1.100, 2.3.1.85, 2.3.1.86), encoded by SIR_RS17045.
- Dodecanoyl-ACP + Malonyl-acyl-carrierprotein- → CO2 + 3-oxotetradecanoyl-acp + ACP in the cytosol. dodecanoyl-[acyl-carrier-protein]:malonyl-[acyl-carrier-protein] C-acyltransferase (decarboxylating) (EC 2.3.1.179, 2.3.1.180, 2.3.1.41), encoded by SIR_RS17040 and SIR_RS17065.
- NADP + HMA ⇌ NADPH + 3-oxotetradecanoyl-acp in the cytosol. (3R)-3-Hydroxytetradecanoyl-[acyl-carrier-protein]:NADP+ oxidoreductase (EC 1.1.1.100, 2.3.1.85, 2.3.1.86), encoded by SIR_RS17045.
- Myristoyl-ACP + Malonyl-acyl-carrierprotein- → CO2 + 3-oxohexadecanoyl-acp + ACP in the cytosol. Tetradecanoyl-[acyl-carrier protein]:malonyl-[acyl-carrier-protein] C-acyltransferase (decarboxylating) (EC 2.3.1.179, 2.3.1.180, 2.3.1.41), encoded by SIR_RS17040 and SIR_RS17065.
- NADP + R-3-hydroxypalmitoyl-acyl-carrierprotein- ⇌ NADPH + 3-oxohexadecanoyl-acp in the cytosol. (3R)-3-Hydroxypalmitoyl-[acyl-carrier-protein]:NADP+ oxidoreductase (EC 1.1.1.100, 2.3.1.85, 2.3.1.86), encoded by SIR_RS17045.
- Octanoyl-ACP + Malonyl-acyl-carrierprotein- → CO2 + 3-oxodecanoyl-acp + ACP in the cytosol. Octanoyl-[acyl-carrier protein]:malonyl-[acyl-carrier-protein] C-acyltransferase (decarboxylating) (EC 2.3.1.179, 2.3.1.180, 2.3.1.41), encoded by SIR_RS17040 and SIR_RS17065.
- NADP + (R)-3-Hydroxydecanoyl-[acyl-carrier protein] ⇌ NADPH + H+ + 3-oxodecanoyl-acp in the cytosol. (3R)-3-Hydroxydecanoyl-[acyl-carrier-protein]:NADP+ oxidoreductase (EC 1.1.1.100, 2.3.1.85, 2.3.1.86), encoded by SIR_RS17045.